# De Novo Triacylglycerol Biosynthesis TG(i-22:0/i-24:0/i-13:0) (SMP0042440, PW043344)

Organism: Homo sapiens
Category: Metabolite Pathway / Metabolic

## Summary
A triglyceride (TG, triacylglycerol, TAG, or triacylglyceride) is an ester derived from glycerol and three fatty acids. Triglycerides are the main constituents of body fat in humans and other animals, as well as vegetable fat. They are also present in the blood to enable the bidirectional transference of adipose fat and blood glucose from the liver, and are a major component of human skin oils. (Wikipedia) De novo biosynthesis of triglycerides is also known as the phosphatidic acid pathway, and it is mainly associated with the liver and adipose tissue. All membrane-localized enzymes are coloured dark green in the image. First, dihydroxyacetone phosphate (or glycerone phosphate) from glycolysis is used by the cytosolic enzyme glycerol-3-phosphate dehydrogenase [NAD(+)] to synthesize sn-glycerol 3-phosphate. Second, the mitochondrial outer membrane enzyme glycerol-3-phosphate acyltransferase esterifies an acyl-group to the sn-1 position of sn-glycerol 3-phosphate to form 1-acyl-sn-glycerol 3-phosphate (lysophosphatidic acid or LPA). The next three steps are localized to the endoplasmic reticulum membrane. The enzyme 1-acyl-sn-glycerol-3-phosphate acyltransferase converts LPA into phosphatidic acid (1,2-diacyl-sn-glycerol 3-phosphate) by esterifying an acyl-group to the sn-2 position of the glycerol backbone. Next, magnesium-dependent phosphatidate phosphatase catalyzes the conversion of phosphatidic acid into diacylglycerol. Last, the enzyme diacylglycerol O-acyltransferase synthesizes triacylglycerol from diacylglycerol and a fatty acyl-CoA.

## Reactions and transport
1. NADH + Dihydroxyacetone phosphate + Hydrogen Ion => NAD + Glycerol 3-phosphate; enzyme: Glycerol-3-phosphate dehydrogenase [NAD(+)], cytoplasmic (GPD1)
2. Isodocosanoyl-CoA + Glycerol 3-phosphate => Coenzyme A + LPA(i-22:0/0:0); enzyme: Glycerol-3-phosphate acyltransferase 1, mitochondrial (GPAM)
3. Isotetracosanoyl-CoA + LPA(i-22:0/0:0) => Coenzyme A + PA(i-22:0/i-24:0); enzyme: 1-acyl-sn-glycerol-3-phosphate acyltransferase alpha (AGPAT1)
4. Water + PA(i-22:0/i-24:0) => DG(i-22:0/i-24:0/0:0) + Phosphate; enzyme: Phosphatidate phosphatase LPIN1 (LPIN1)
5. DG(i-22:0/i-24:0/0:0) + Isotridecanoyl-CoA => Coenzyme A + TG(i-22:0/i-24:0/i-13:0); enzyme: Diacylglycerol O-acyltransferase 1 (DGAT1)

## Linked pathways
Glycolysis via Dihydroxyacetone phosphate

## Proteins
Glycerol-3-phosphate acyltransferase 1, mitochondrial (GPAM, Q9HCL2); Glycerol-3-phosphate dehydrogenase [NAD(+)], cytoplasmic (GPD1, P21695); 1-acyl-sn-glycerol-3-phosphate acyltransferase alpha (AGPAT1, Q99943); Diacylglycerol O-acyltransferase 1 (DGAT1, O75907); Phosphatidate phosphatase LPIN1 (LPIN1, Q14693)

## Metabolites
Coenzyme A; DG(i-22:0/i-24:0/0:0); Dihydroxyacetone phosphate; Glycerol 3-phosphate; Hydrogen Ion; Isodocosanoyl-CoA; Isotetracosanoyl-CoA; Isotridecanoyl-CoA; LPA(i-22:0/0:0); NAD; NADH; PA(i-22:0/i-24:0); Phosphate; TG(i-22:0/i-24:0/i-13:0); Water

## References
PMID 18238778, PMID 21873652, PMID 16214399, PMID 8944226, PMID 24549054, PMID 7772607, PMID 14702039, PMID 17974005